Purine metabolism in Escherichia coli O83:H1 (strain NRG 857C / AIEC)
Subsystem of Path2Models BMID000000142659, a genome-scale metabolic model of Escherichia coli O83:H1 (strain NRG 857C / AIEC). It holds 112 reactions and 157 genes.
The model assigns no subsystems; reactions are grouped by the KEGG pathway of their KEGG reaction, so a group may be only a fragment of its pathway. Arrows are two-way because the pipeline did not curate directions.

reaction | equation | compartment | EC | gene rule | PMID
MNXR4545_i: ATP:pyruvate 2-O-phosphotransferase | pyruvate + ATP <-> H(+) + ADP + phosphoenolpyruvate | intracellular | 2.7.1.40 | NRG857_08395 or NRG857_09295 or NRG857_12530 or NRG857_08530 or MetaCyc_GI9V_1702_MONOMER or MetaCyc_GI9V_1880_MONOMER | -
MNXR59149_i: GTP:pyruvate 2-O-phosphotransferase | H(+) + pyruvate + GTP <-> H(+) + GDP(2-) + phosphoenolpyruvate | intracellular | 2.7.1.40 | NRG857_08395 or NRG857_09295 or NRG857_12530 | -
MNXR55888_i: 2'-Deoxyguanosine 5'-diphosphate:oxidized-thioredoxin 2'-oxidoreductase | thioredoxin + GDP(2-) <-> thioredoxin disulfide + H2O + dGDP | intracellular | 1.17.4.1 | NRG857_11330 or NRG857_11335 or NRG857_13105 or NRG857_13110 | -
MNXR55214_i: ATP:dGMP phosphotransferase | dGDP + ADP <-> ATP + dGMP(2-) | intracellular | 2.7.4.12, 2.7.4.8 | NRG857_18135 | -
MNXR3881_i: 2'-Deoxyguanosine 5'-monophosphate phosphohydrolase | H2O + dGMP(2-) <-> 2'-deoxyguanosine + phosphate | intracellular | 3.1.3.2, 3.1.3.31, 3.1.3.5, 3.1.3.6, 3.6.1.11 | NRG857_02275 or NRG857_11600 or NRG857_13450 or NRG857_22110 | -
MNXR4525_i: Deoxyguanosine:orthophosphate ribosyltransferase | guanine + 2-deoxy-alpha-D-ribose 1-phosphate(2-) <-> 2'-deoxyguanosine + phosphate | intracellular | 2.4.2.1, 2.4.2.4 | NRG857_22170 or MetaCyc_GI9V_4516_MONOMER | -
MNXR3905_i: dGTP triphosphohydrolase | H2O + dGTP(3-) <-> H(+) + triphosphate(4-) + 2'-deoxyguanosine | intracellular | 3.1.5.1 | NRG857_00830 or MetaCyc_GI9V_165_MONOMER | -
MNXR1527_i: ATP:deoxyguanosine 5'-phosphotransferase | H(+) + dGMP(2-) + ADP <-> ATP + 2'-deoxyguanosine | intracellular | 2.7.1.113, 2.7.1.74 | NRG857_02275 or NRG857_11600 or NRG857_13450 or NRG857_22110 | -
MNXR3894_i: 2'-Deoxyguanosine 5'-triphosphate diphosphohydrolase | H2O + dGTP(3-) <-> H(+) + diphosphate(3-) + dGMP(2-) | intracellular | 3.5.4.25, 3.6.1.-, 3.6.1.19, 3.6.1.23, 3.6.1.55, 3.6.1.56 | NRG857_14510 | -
MNXR55597_i: 5-phosphoribosylamine:diphosphate phospho-alpha-D-ribosyltransferase (glutamate-amidating) | H2O + L-glutamine zwitterion + 5-phosphoribosyl diphosphate <-> diphosphate(3-) + 5-phosphonato-D-ribosylaminium(1-) + L-glutamate | intracellular | 2.4.2.14 | NRG857_11710 or MetaCyc_GI9V_2366_MONOMER | -
MNXR32727_i: Xanthosine-5'-phosphate:L-glutamine amido-ligase (AMP-forming) | H2O + 5'-xanthylate(2-) + ATP + L-glutamine zwitterion <-> 2 H(+) + diphosphate(3-) + GMP(3-) + AMP + L-glutamate | intracellular | 6.3.4.1, 6.3.5.2 | NRG857_12460 or MetaCyc_GI9V_2523_MONOMER | -
MNXR55855_i: 5'-Phosphoribosylformylglycinamide:L-glutamine amido-ligase (ADP-forming) | H2O + ATP + L-glutamine zwitterion + N(2)-formyl-N(1)-(5-phospho-D-ribosyl)glycinamide(2-) <-> H(+) + 2-(Formamido)-N1-(5-prime-phosphoribosyl)acetamidine + ADP + L-glutamate + phosphate | intracellular | 6.3.5.3 | NRG857_12695 or MetaCyc_GI9V_2570_MONOMER | -
MNXR55853_i: 2-(Formamido)-N1-(5-phosphoribosyl)acetamidine cyclo-ligase (ADP-forming) | H(+) + ATP + 2-(Formamido)-N1-(5-prime-phosphoribosyl)acetamidine <-> H(+) + 5-amino-1-(5-phosphonato-D-ribosyl)imidazol-3-ium + ADP + phosphate | intracellular | 6.3.3.1 | NRG857_12415 or MetaCyc_GI9V_2514_MONOMER | -
MNXR590_i: 5-amino-1-(5-phospho-D-ribosyl)imidazole:carbon-dioxide ligase (ADP-forming) | 2 H(+) + 5-carboxylatoamino-1-(5-O-phosphonato-D-ribosyl)imidazole(3-) + ADP + phosphate <-> ATP + 5-amino-1-(5-phosphonato-D-ribosyl)imidazol-3-ium + bicarbonate | intracellular | 6.3.4.18 | NRG857_02470 or MetaCyc_GI9V_501_MONOMER | -
MNXR592_i: 1-(5-phospho-D-ribosyl)-5-amino-4-imidazolecarboxylate carboxy-lyase | 2 H(+) + 5-amino-1-(5-phosphonato-D-ribosyl)imidazole-4-carboxylate <-> CO(2) + 5-amino-1-(5-phosphonato-D-ribosyl)imidazol-3-ium | intracellular | 4.1.1.21 | MetaCyc_GI9V_501_MONOMER | -
MNXR56553_i: allantoate amidinohydrolase (decarboxylating) | 2 H(+) + H2O + allantoate <-> CO(2) + NH4(+) + (S)-2-ureidoglycine | intracellular | 3.5.3.9 | NRG857_02440 or MetaCyc_GI9V_495_MONOMER | -
MNXR59879_i: Ureidoglycine aminohydrolase | H2O + (S)-2-ureidoglycine <-> NH4(+) + (-)-ureidoglycolate | intracellular | 3.5.3.-, 3.5.3.9 | NRG857_02435 or MetaCyc_GI9V_494_MONOMER | -
MNXR1403_i: Deoxyadenosine aminohydrolase | H(+) + H2O + 2'-deoxyadenosine <-> NH4(+) + 2'-deoxyinosine | intracellular | 3.5.4.17, 3.5.4.4 | NRG857_08130 or MetaCyc_GI9V_1647_MONOMER | -
MNXR4527_i: Deoxyinosine:orthophosphate ribosyltransferase | hypoxanthine + 2-deoxy-alpha-D-ribose 1-phosphate(2-) <-> phosphate + 2'-deoxyinosine | intracellular | 2.4.2.1, 2.4.2.4 | NRG857_22170 or MetaCyc_GI9V_4516_MONOMER | -
MNXR466_i: Adenosine aminohydrolase | H(+) + H2O + adenosine <-> NH4(+) + inosine | intracellular | 3.5.4.4 | NRG857_08130 or MetaCyc_GI9V_1647_MONOMER | -
MNXR3111_i: ATP:inosine 5'-phosphotransferase | H(+) + IMP(2-) + ADP <-> ATP + inosine | intracellular | 2.7.1.73 | NRG857_02260 or MetaCyc_GI9V_458_MONOMER | -
MNXR3873_i: Inosine 5'-monophosphate phosphohydrolase | inosine + phosphate <-> IMP(2-) + H2O | intracellular | 3.1.3.1, 3.1.3.31, 3.1.3.5 | NRG857_02275 or NRG857_11600 or NRG857_13450 or NRG857_22110 | -
MNXR54990_i: IMP:L-aspartate ligase (GDP-forming) | H(+) + IMP(2-) + L-aspartate(1-) + GTP <-> 2 H(+) + GDP(2-) + N(6)-(1,2-dicarboxylatoethyl)-AMP(4-) + phosphate | intracellular | 6.3.4.4 | NRG857_21230 or MetaCyc_GI9V_4324_MONOMER | -
MNXR514_i: N6-(1,2-dicarboxyethyl)AMP AMP-lyase (fumarate-forming) | AMP + fumarate(2-) <-> N(6)-(1,2-dicarboxylatoethyl)-AMP(4-) | intracellular | 4.3.2.2 | NRG857_05460 or MetaCyc_GI9V_1115_MONOMER | -
MNXR55568_i: ATP:GMP phosphotransferase | H(+) + GMP(3-) + ATP <-> GDP(2-) + ADP | intracellular | 2.7.4.8 | NRG857_18135 or MetaCyc_GI9V_3675_MONOMER | -
MNXR55843_i: guanosine-3',5'-bis(diphosphate) 3'-diphosphohydrolase | H(+) + guanosine 3',5'-bis(diphosphate) + H2O <-> diphosphate(3-) + GDP(2-) | intracellular | 3.1.7.2 | NRG857_18145 or MetaCyc_GI9V_3677_MONOMER | -
MNXR59154_i: polyribonucleotide:phosphate guanylyltransferase | A 3'-phosphopolynucleotide + phosphate <-> GDP(2-) + A 3'-phosphopolynucleotide | intracellular | 2.7.7.8 | NRG857_15700 | -
MNXR59152_i: polyribonucleotide:phosphate adenylyltransferase | A 3'-phosphopolynucleotide + phosphate <-> A 3'-phosphopolynucleotide + ADP | intracellular | 2.7.7.8 | NRG857_15700 | -
MNXR59150_i: ATP:polynucleotide adenylyltransferase | ATP + A 3'-phosphopolynucleotide <-> diphosphate(3-) + A 3'-phosphopolynucleotide | intracellular | 2.7.7.19, 2.7.7.48, 2.7.7.6 | NRG857_16325 or NRG857_18140 or NRG857_19895 or NRG857_19900 | -
MNXR59156_i: GTP:RNA guanylyltransferase (DNA-directed) | A 3'-phosphopolynucleotide + GTP <-> diphosphate(3-) + A 3'-phosphopolynucleotide | intracellular | 2.7.7.48, 2.7.7.6 | NRG857_16325 or NRG857_18140 or NRG857_19895 or NRG857_19900 | -
MNXR485_i: ATP diphosphate-lyase (cyclizing; 3',5'-cyclic-AMP-forming) | ATP <-> diphosphate(3-) + 3',5'-cyclic AMP(1-) | intracellular | 4.6.1.1 | NRG857_18890 or MetaCyc_GI9V_3080_MONOMER or MetaCyc_GI9V_3836_MONOMER | -
MNXR4127_i: adenosine 3',5'-phosphate 5'-nucleotidohydrolase | H2O + 3',5'-cyclic AMP(1-) <-> H(+) + AMP | intracellular | 3.1.4.17, 3.1.4.53 | MetaCyc_GI9V_1492_MONOMER or MetaCyc_GI9V_3057_MONOMER | -
MNXR14582_i: Deoxyadenosine 5'-triphosphate:DNA deoxynucleotidyltransferase (DNA-directed) | diphosphate(3-) + DNA <-> dATP + DNA | intracellular | 2.7.7.7 | NRG857_00940 or NRG857_01070 or NRG857_02225 or NRG857_02915 or NRG857_05300 or NRG857_09225 or NRG857_18435 or NRG857_19265 or NRG857_21660 or NRG857_22100 | -
MNXR4645_i: 2'-Deoxyadenosine 5'-triphosphate:oxydized-thioredoxin 2'-oxidoreductase | thioredoxin + ATP <-> thioredoxin disulfide + H2O + dATP | intracellular | 1.17.4.2 | NRG857_21555 | -
MNXR55765_i: ATP:dADP phosphotransferase | ATP + dADP <-> dATP + ADP | intracellular | 2.7.4.6 | NRG857_12530 or NRG857_08395 or NRG857_09295 or MetaCyc_GI9V_2537_MONOMER | -
MNXR59224_i: dATP:pyruvate 2-O-phosphotransferase | pyruvate + dATP <-> H(+) + dADP + phosphoenolpyruvate | intracellular | 2.7.1.40 | NRG857_08395 or NRG857_09295 or NRG857_12530 | -
MNXR55886_i: 2'-Deoxyadenosine 5'-diphosphate:oxidized-thioredoxin 2'-oxidoreductase | thioredoxin + ADP <-> thioredoxin disulfide + H2O + dADP | intracellular | 1.17.4.1 | NRG857_11330 or NRG857_11335 or NRG857_13105 or NRG857_13110 | -
MNXR55198_i: ATP:dAMP phosphotransferase | dADP + ADP <-> ATP + dAMP | intracellular | 2.7.4.11, 2.7.4.3 | NRG857_02245 | -
MNXR3879_i: 2'-Deoxyadenosine 5'-monophosphate phosphohydrolase | H2O + dAMP <-> 2'-deoxyadenosine + phosphate | intracellular | 3.1.3.5 | NRG857_02275 or NRG857_11600 or NRG857_13450 or NRG857_22110 | -
MNXR4523_i: Deoxyadenosine:orthophosphate ribosyltransferase | adenine + 2-deoxy-alpha-D-ribose 1-phosphate(2-) <-> 2'-deoxyadenosine + phosphate | intracellular | 2.4.2.1, 2.4.2.4 | NRG857_22170 or MetaCyc_GI9V_4516_MONOMER | -
MNXR1405_i: ATP:deoxyadenosine 5'-phosphotransferase | H(+) + dAMP + ADP <-> ATP + 2'-deoxyadenosine | intracellular | 2.7.1.74, 2.7.1.76 | NRG857_02275 or NRG857_11600 or NRG857_13450 or NRG857_22110 | -
MNXR4647_i: 2'-Deoxyguanosine 5'-triphosphate:oxydized-thioredoxin 2'-oxidoreductase | thioredoxin + GTP <-> thioredoxin disulfide + H2O + dGTP(3-) | intracellular | 1.17.4.2 | NRG857_21555 | -
MNXR55762_i: ATP:dGDP phosphotransferase | H(+) + ATP + dGDP <-> dGTP(3-) + ADP | intracellular | 2.7.4.6 | NRG857_12530 or NRG857_08395 or NRG857_09295 or MetaCyc_GI9V_2537_MONOMER | -
MNXR14583_i: Deoxyguanosine 5'-triphosphate:DNA deoxynucleotidyltransferase (DNA-directed) | diphosphate(3-) + DNA <-> dGTP(3-) + DNA | intracellular | 2.7.7.7 | NRG857_00940 or NRG857_01070 or NRG857_02225 or NRG857_02915 or NRG857_05300 or NRG857_09225 or NRG857_18435 or NRG857_19265 or NRG857_21660 or NRG857_22100 | -
MNXR59293_i: dGTP:pyruvate 2-O-phosphotransferase | pyruvate + dGTP(3-) <-> H(+) + dGDP + phosphoenolpyruvate | intracellular | 2.7.1.40 | NRG857_08395 or NRG857_09295 or NRG857_12530 | -
MNXR54984_i: AMP:diphosphate phospho-D-ribosyltransferase | adenine + 5-phosphoribosyl diphosphate <-> diphosphate(3-) + AMP | intracellular | 2.4.2.7, 2.4.2.8 | NRG857_02220 or MetaCyc_GI9V_450_MONOMER | -
MNXR2788_i: Xanthosine-5'-phosphate:ammonia ligase (AMP-forming) | 2 H(+) + diphosphate(3-) + GMP(3-) + AMP <-> NH4(+) + 5'-xanthylate(2-) + ATP | intracellular | 6.3.4.1, 6.3.5.2 | NRG857_12460 or MetaCyc_GI9V_2523_MONOMER | -
MNXR473_i: Adenine aminohydrolase | H(+) + adenine + H2O <-> NH4(+) + hypoxanthine | intracellular | 3.5.4.2 | NRG857_18270 or MetaCyc_GI9V_3703_MONOMER | -
MNXR55640_i: IMP:diphosphate phospho-D-ribosyltransferase | hypoxanthine + 5-phosphoribosyl diphosphate <-> diphosphate(3-) + IMP(2-) | intracellular | 2.4.2.8 | NRG857_00650 or MetaCyc_GI9V_130_MONOMER | -
MNXR2787_i: inosine-5'-phosphate:NADP+ oxidoreductase (aminating) | 2 H(+) + GMP(3-) + NADPH <-> IMP(2-) + NH4(+) + NADP(+) | intracellular | 1.6.6.8, 1.7.1.7 | NRG857_00525 or MetaCyc_GI9V_104_MONOMER | -
MNXR3100_i: IMP:NAD+ oxidoreductase | H(+) + NADH(2-) + 5'-xanthylate(2-) <-> IMP(2-) + H2O + NAD(+) | intracellular | 1.1.1.205 | NRG857_12465 or MetaCyc_GI9V_2524_MONOMER | -
MNXR3904_i: Inosine 5'-triphosphate pyrophosphohydrolase | H2O + ITP(3-) <-> H(+) + diphosphate(3-) + IMP(2-) | intracellular | 3.6.1.-, 3.6.1.19, 3.6.1.8 | NRG857_13615 or NRG857_14510 | -
MNXR3099_i: IMP 1,2-hydrolase (decyclizing) | IMP(2-) + H2O <-> 5-formamido-1-(5-phospho-D-ribosyl)imidazole-4-carboxamide(2-) | intracellular | 2.1.2.3, 3.5.4.10 | NRG857_19990 or MetaCyc_GI9V_4070_MONOMER | -
MNXR588_i: 10-Formyltetrahydrofolate:5'-phosphoribosyl-5-amino-4-imidazolecarboxamide formyltransferase | 10-formyltetrahydrofolate(2-) + 5-amino-1-(5-phospho-D-ribosyl)imidazole-4-carboxamide(2-) <-> 5-formamido-1-(5-phospho-D-ribosyl)imidazole-4-carboxamide(2-) + (6S)-5,6,7,8-tetrahydrofolate | intracellular | 2.1.2.3 | NRG857_19990 or NRG857_09265 or NRG857_12420 or MetaCyc_GI9V_4070_MONOMER | -
MNXR589_i: 5-formaminoimidazole-4-carboxamide-1-beta-D-ribofuranosyl 5'-monophosphate synthetase | ATP + 5-amino-1-(5-phospho-D-ribosyl)imidazole-4-carboxamide(2-) + formate <-> 5-formamido-1-(5-phospho-D-ribosyl)imidazole-4-carboxamide(2-) + ADP + phosphate | intracellular | 6.3.4.- | NRG857_19990 | -
MNXR2551_i: 10-Formyltetrahydrofolate:5'-phosphoribosylglycinamide formyltransferase | H(+) + N(2)-formyl-N(1)-(5-phospho-D-ribosyl)glycinamide(2-) + (6S)-5,6,7,8-tetrahydrofolate <-> 10-formyltetrahydrofolate(2-) + N(1)-(5-phospho-D-ribosyl)glycinamide(1-) | intracellular | 2.1.2.2 | NRG857_09265 or NRG857_12420 or NRG857_19990 or MetaCyc_GI9V_2515_MONOMER | -
MNXR4421_i: 5-Phospho-D-ribosylamine:glycine ligase (ADP-forming) | H(+) + N(1)-(5-phospho-D-ribosyl)glycinamide(1-) + ADP + phosphate <-> glycine + ATP + 5-phosphonato-D-ribosylaminium(1-) | intracellular | 6.3.4.13 | NRG857_19985 or MetaCyc_GI9V_4069_MONOMER | -
MNXR56494_i: 5'-Inosinate phosphoribohydrolase | hypoxanthine + D-ribose 5-phosphate <-> IMP(2-) + H2O | intracellular | 3.2.2.12 | NRG857_00650 | -
MNXR56050_i: XMP:pyrophosphate phosphoribosyltransferase | 9H-xanthine + 5-phosphoribosyl diphosphate <-> diphosphate(3-) + 5'-xanthylate(2-) | intracellular | 2.4.2.22, 2.4.2.8 | NRG857_00650 or NRG857_01295 or MetaCyc_GI9V_264_MONOMER | -
MNXR55611_i: GMP:diphosphate 5-phospho-alpha-D-ribosyltransferase | guanine + 5-phosphoribosyl diphosphate <-> diphosphate(3-) + GMP(3-) | intracellular | 2.4.2.22, 2.4.2.7, 2.4.2.8 | NRG857_00650 or NRG857_01295 or NRG857_02220 or MetaCyc_GI9V_130_MONOMER | -
MNXR3882_i: Guanosine 5'-monophosphate phosphohydrolase | guanosine + phosphate <-> GMP(3-) + H2O | intracellular | 3.1.3.1, 3.1.3.2, 3.1.3.25, 3.1.3.31, 3.1.3.5, 3.1.3.6, 3.6.1.11 | NRG857_02275 or NRG857_11600 or NRG857_13450 or NRG857_22110 | -
MNXR2817_i: ATP:guanosine 5'-phosphotransferase | H(+) + GMP(3-) + ADP <-> ATP + guanosine | intracellular | 2.7.1.73 | NRG857_02260 or MetaCyc_GI9V_458_MONOMER | -
MNXR4524_i: guanosine:phosphate alpha-D-ribosyltransferase | guanine + alpha-D-ribose 1-phosphate(2-) <-> guanosine + phosphate | intracellular | 2.4.2.1, 2.4.2.15 | NRG857_22170 | -
MNXR56161_i: Guanosine ribohydrolase | H2O + guanosine <-> guanine + beta-D-ribose | intracellular | 3.2.2.1, 3.2.2.2, 3.2.2.8 | NRG857_10975 | -
MNXR56144_i: Inosine ribohydrolase | H2O + inosine <-> hypoxanthine + beta-D-ribose | intracellular | 3.2.2.1, 3.2.2.2, 3.2.2.8 | NRG857_10975 | -
MNXR56080_i: Adenosine ribohydrolase | H2O + adenosine <-> adenine + beta-D-ribose | intracellular | 3.2.2.1, 3.2.2.7, 3.2.2.8 | NRG857_10975 or NRG857_22170 | -
MNXR55044_i: AMP phosphoribohydrolase | adenine + D-ribose 5-phosphate <-> AMP + H2O | intracellular | 3.2.2.4 | NRG857_09950 or MetaCyc_GI9V_2013_MONOMER | -
MNXR4522_i: Adenosine:phosphate alpha-D-ribosyltransferase | adenosine + phosphate <-> adenine + alpha-D-ribose 1-phosphate(2-) | intracellular | 2.4.2.1, 2.4.2.28 | NRG857_22170 or NRG857_10975 | -
MNXR55844_i: D-Ribose 1,5-phosphomutase | alpha-D-ribose 1-phosphate(2-) <-> D-ribose 5-phosphate | intracellular | 5.4.2.2, 5.4.2.7 | NRG857_22165 or NRG857_03110 or MetaCyc_GI9V_4515_MONOMER | -
MNXR55861_i: ATP:D-ribose-5-phosphate diphosphotransferase | H(+) + AMP + 5-phosphoribosyl diphosphate <-> ATP + D-ribose 5-phosphate | intracellular | 2.7.6.1 | NRG857_06180 or MetaCyc_GI9V_1259_MONOMER | -
MNXR54983_i: ADP-ribose ribophosphohydrolase | H2O + ADP-D-ribose <-> 2 H(+) + AMP + D-ribose 5-phosphate | intracellular | 3.6.1.-, 3.6.1.13, 3.6.1.21, 3.6.1.53 | NRG857_15105 or NRG857_16815 or MetaCyc_GI9V_3410_MONOMER or MetaCyc_GI9V_3059_MONOMER | -
MNXR4528_i: Xanthosine:orthophosphate ribosyltransferase | 9H-xanthine + alpha-D-ribose 1-phosphate(2-) <-> xanthosine + phosphate | intracellular | 2.4.2.-, 2.4.2.1 | NRG857_22170 or NRG857_12065 or MetaCyc_GI9V_2444_MONOMER or MetaCyc_GI9V_4516_MONOMER | -
MNXR3872_i: Xanthosine 5'-phosphate phosphohydrolase | H2O + 5'-xanthylate(2-) <-> xanthosine + phosphate | intracellular | 3.1.3.5 | NRG857_02275 or NRG857_11600 or NRG857_13450 or NRG857_22110 or MetaCyc_GI9V_461_MONOMER or MetaCyc_GI9V_4504_MONOMER | -
MNXR4526_i: inosine:phosphate alpha-D-ribosyltransferase | hypoxanthine + alpha-D-ribose 1-phosphate(2-) <-> inosine + phosphate | intracellular | 2.4.2.1, 2.4.2.15, 2.4.2.44 | NRG857_22170 | -
MNXR3054_i: hypoxanthine:NAD+ oxidoreductase | H2O + hypoxanthine + NAD(+) <-> H(+) + NADH(2-) + 9H-xanthine | intracellular | 1.1.1.204, 1.17.1.4 | NRG857_14065 or NRG857_14070 or NRG857_14075 or MetaCyc_GI9V_2853_MONOMER | -
MNXR5296_i: (S)-Ureidoglycolate:NAD+ oxidoreductase | H(+) + NADH(2-) + oxalurate <-> (-)-ureidoglycolate + NAD(+) | intracellular | 1.1.1.154 | NRG857_02445 | -
MNXR5348_i: xanthine:NAD+ oxidoreductase | H(+) + NADH(2-) + 7,9-dihydro-1H-purine-2,6,8(3H)-trione <-> 9H-xanthine + H2O + NAD(+) | intracellular | 1.1.1.204, 1.17.1.4 | NRG857_14065 or NRG857_14070 or NRG857_14075 | -
MNXR2844_i: Guanine aminohydrolase | H(+) + H2O + guanine <-> NH4(+) + 9H-xanthine | intracellular | 3.5.4.3 | NRG857_14150 or MetaCyc_GI9V_2869_MONOMER | -
MNXR5248_i: (S)-ureidoglycolate amidohydrolase (decarboxylating) | 2 H(+) + H2O + (-)-ureidoglycolate <-> CO(2) + 2 NH4(+) + glyoxylate | intracellular | 3.5.3.19 | NRG857_02390 or MetaCyc_GI9V_485_MONOMER | -
MNXR1064_i: ATP:carbamate phosphotransferase | 2 H(+) + carbamoyl phosphate(2-) + ADP <-> CO(2) + NH4(+) + ATP | intracellular | 2.7.2.2 | NRG857_01585 or NRG857_02465 or NRG857_14105 or NRG857_19070 or NRG857_21620 or MetaCyc_GI9V_324_MONOMER or MetaCyc_GI9V_500_MONOMER or MetaCyc_GI9V_2860_MONOMER or MetaCyc_GI9V_3871_MONOMER or MetaCyc_GI9V_4402_MONOMER | -
MNXR5351_i: Hypoxanthine:oxygen oxidoreductase | H2O + hypoxanthine + dioxygen <-> 9H-xanthine + hydrogen peroxide | intracellular | 1.17.1.4, 1.17.3.2, 1.2.3.11 | NRG857_14065 or NRG857_14070 or NRG857_14075 | -
MNXR5352_i: Xanthine:oxygen oxidoreductase | hydrogen peroxide + 7,9-dihydro-1H-purine-2,6,8(3H)-trione <-> 9H-xanthine + H2O + dioxygen | intracellular | 1.17.3.2 | NRG857_14065 or NRG857_14070 or NRG857_14075 | -
MNXR6856_i: (S)-Ureidoglycolate:NADP+ oxidoreductase | H(+) + oxalurate + NADPH <-> (-)-ureidoglycolate + NADP(+) | intracellular | 1.1.1.154 | NRG857_02445 or MetaCyc_GI9V_496_MONOMER | -
MNXR665_i: Allantoate amidinohydrolase | H2O + allantoate <-> urea + (-)-ureidoglycolate | intracellular | 3.5.3.4 | - | -
MNXR3897_i: GTP diphosphohydrolase (diphosphate-forming) | H2O + GTP <-> H(+) + diphosphate(3-) + GMP(3-) | intracellular | 3.5.4.25, 3.6.1.19, 3.6.1.55, 3.6.1.8, 3.6.1.9 | NRG857_13615 or NRG857_14510 | -
MNXR4764_i: ATP:sulfate adenylyltransferase | H(+) + ATP + sulfate <-> diphosphate(3-) + adenosine 5'-phosphosulfate | intracellular | 2.7.7.4 | NRG857_13485 or NRG857_13490 or MetaCyc_GI9V_2733_MONOMER or MetaCyc_GI9V_2734_MONOMER | -
MNXR513_i: ATP:adenylylsulfate 3'-phosphotransferase | H(+) + 3'-phosphoadenosine-5'-phosphosulfate + ADP <-> adenosine 5'-phosphosulfate + ATP | intracellular | 2.7.1.25 | NRG857_13480 or NRG857_21455 or MetaCyc_GI9V_2732_MONOMER | -
MNXR3896_i: XTP pyrophosphohydrolase | H(+) + diphosphate(3-) + 5'-xanthylate(2-) <-> XTP(3-) + H2O | intracellular | 3.6.1.-, 3.6.1.19 | NRG857_14510 | -
MNXR3901_i: ATP diphosphohydrolase (diphosphate-forming) | H2O + ATP <-> H(+) + diphosphate(3-) + AMP | intracellular | 3.6.1.8, 6.5.1.1, 6.5.1.3 | NRG857_13615 | -
MNXR55792_i: 2'-Deoxyinosine-5'-triphosphate pyrophosphohydrolase | dITP + H2O <-> H(+) + diphosphate(3-) + dIMP | intracellular | 3.6.1.-, 3.6.1.19 | NRG857_14510 | -
MNXR2843_i: GTP diphosphate-lyase (cyclizing; 3',5'-cyclic-GMP-forming) | diphosphate(3-) + 3',5'-cyclic GMP(1-) <-> GTP | intracellular | 4.6.1.1, 4.6.1.2 | NRG857_18890 | -
MNXR54985_i: 1-(5'-Phosphoribosyl)-5-amino-4-imidazolecarboxamide:pyrophosphate phosphoribosyltransferase | 5-phosphoribosyl diphosphate + 5-amino-4-imidazolecarboxyamide <-> diphosphate(3-) + 5-amino-1-(5-phospho-D-ribosyl)imidazole-4-carboxamide(2-) | intracellular | 2.4.2.7 | NRG857_02220 | -
MNXR515_i: 1-(5'-Phosphoribosyl)-5-amino-4-(N-succinocarboxamide)-imidazole AMP-lyase | (2S)-2-[5-amino-1-(5-O-phosphonato-beta-D-ribosyl)imidazole-4-carboxamido]succinate <-> 5-amino-1-(5-phospho-D-ribosyl)imidazole-4-carboxamide(2-) + fumarate(2-) | intracellular | 4.3.2.2 | NRG857_05460 or MetaCyc_GI9V_1115_MONOMER | -
MNXR55757_i: ATP:GDP phosphotransferase | H(+) + GTP + ADP <-> ATP + GDP(2-) | intracellular | 2.7.4.6, 2.7.4.8 | NRG857_12530 or NRG857_08395 or NRG857_09295 | -
MNXR55786_i: GTP phosphohydrolase | H(+) + H2O + GTP <-> H(+) + GDP(2-) + phosphate | intracellular | 3.6.1.15, 3.6.1.3, 3.6.1.5, 3.6.5.-, 3.6.5.1, 3.6.5.2, 3.6.5.3, 3.6.5.4, 3.6.5.5, 3.6.5.6, 3.6.5.n1 | MetaCyc_GI9V_3198_MONOMER or MetaCyc_GI9V_4320_MONOMER or MetaCyc_GI9V_3356_MONOMER or MetaCyc_GI9V_4044_MONOMER | -
MNXR4425_i: 1-(5-Phosphoribosyl)-5-amino-4-carboxyimidazole:L-aspartate ligase (ADP-forming) | H(+) + (2S)-2-[5-amino-1-(5-O-phosphonato-beta-D-ribosyl)imidazole-4-carboxamido]succinate + ADP + phosphate <-> ATP + L-aspartate(1-) + 5-amino-1-(5-phosphonato-D-ribosyl)imidazole-4-carboxylate | intracellular | 6.3.2.6 | NRG857_12360 or MetaCyc_GI9V_2503_MONOMER | -
MNXR591_i: 5-carboxyamino-1-(5-phospho-D-ribosyl)imidazole carboxymutase | 5-amino-1-(5-phosphonato-D-ribosyl)imidazole-4-carboxylate <-> 5-carboxylatoamino-1-(5-O-phosphonato-D-ribosyl)imidazole(3-) | intracellular | 5.4.99.18 | NRG857_02475 or MetaCyc_GI9V_502_MONOMER | -
MNXR883_i: ATP:ADP phosphatransferase | ATP + ADP <-> ATP + ADP | intracellular | 2.4.2.12, 2.7.4.6, 3.6.4.10 | NRG857_12530 or NRG857_08395 or NRG857_09295 | -
MNXR479_i: ATP:AMP phosphotransferase | AMP + ATP <-> 2 ADP | intracellular | 2.7.4.3 | NRG857_02245 or MetaCyc_GI9V_455_MONOMER | -
MNXR55766_i: ATP:IDP phosphotransferase | H(+) + ATP + IDP <-> ITP(3-) + ADP | intracellular | 2.7.4.6 | NRG857_12530 | -
MNXR55024_i: Allantoin amidohydrolase | H2O + Allantoin <-> H(+) + allantoate | intracellular | 3.5.2.5 | NRG857_02420 or MetaCyc_GI9V_491_MONOMER | -
MNXR8375_i: 5-hydroxyisourate amidohydrolase | H(+) + 5-hydroxy-2-oxo-4-ureido-2,5-dihydro-1H-imidazole-5-carboxylate <-> 5-hydroxyisouric acid + H2O | intracellular | 3.5.2.17 | NRG857_09835 | -
MNXR55609_i: guanosine 3'-diphosphate 5'-triphosphate 5'-phosphohydrolase | 2 H(+) + guanosine 3',5'-bis(diphosphate) + phosphate <-> H(+) + guanosine 3'-diphosphate 5'-triphosphate + H2O | intracellular | 3.6.1.11, 3.6.1.40 | NRG857_12430 or NRG857_18765 or MetaCyc_GI9V_3807_MONOMER | -
MNXR55610_i: ATP:GTP 3'-diphosphotransferase | H(+) + AMP + guanosine 3'-diphosphate 5'-triphosphate <-> ATP + GTP | intracellular | 2.7.6.5 | NRG857_13630 or MetaCyc_GI9V_3677_MONOMER or MetaCyc_GI9V_2761_MONOMER | -
MNXR734_i: P1,P4-bis(5'-adenosyl)-tetraphosphate nucleotidebisphosphohydrolase | 2 H(+) + 2 ADP <-> P(1),P(4)-bis(5'-adenosyl) tetraphosphate(4-) + H2O | intracellular | 3.6.1.41 | NRG857_00265 or MetaCyc_GI9V_52_MONOMER | -
MNXR37_i: 2',3'-Cyclic GMP 3'-nucleotidohydrolase | H2O + 2',3'-cyclic GMP <-> H(+) + 3'-GMP | intracellular | 3.1.4.16 | NRG857_21450 | -
MNXR36_i: 2',3'-Cyclic AMP 3'-nucleotidohydrolase | H2O + 2',3'-cyclic AMP <-> H(+) + 3'-AMP | intracellular | 3.1.4.16 | NRG857_21450 | -
MNXR892_i: ATP phosphohydrolase | H2O + ATP <-> H(+) + ADP + phosphate | intracellular | 3.6.3.6 | NRG857_13615 or MetaCyc_GI9V_2167_MONOMER or MetaCyc_GI9V_2172_MONOMER or MetaCyc_GI9V_3779_MONOMER or MetaCyc_GI9V_4315_MONOMER or MetaCyc_GI9V_895_MONOMER or MetaCyc_GI9V_4225_MONOMER | -
MNXR55758_i: ATP:dIDP phosphotransferase | dIDP + ATP <-> dITP + ADP | intracellular | 2.7.4.6 | NRG857_12530 | -
MNXR486_i: ATP:adenosine 5'-phosphotransferase | H(+) + AMP + ADP <-> adenosine + ATP | intracellular | 2.7.1.20, 2.7.1.74 | NRG857_02275 or NRG857_11600 or NRG857_13450 or NRG857_22110 | -
MNXR3880_i: Adenosine 5'-monophosphate phosphohydrolase | adenosine + phosphate <-> AMP + H2O | intracellular | 3.1.3.1, 3.1.3.2, 3.1.3.31, 3.1.3.5, 3.1.3.6, 3.6.1.11, 3.6.1.5, 3.6.1.9 | NRG857_02275 or NRG857_11600 or NRG857_13450 or NRG857_22110 or MetaCyc_GI9V_461_MONOMER or MetaCyc_GI9V_4504_MONOMER | -
MNXR4001_i: Carbamoyl-phosphate:oxamate carbamoyltransferase | oxalurate + phosphate <-> carbamoyl phosphate(2-) + oxamate | intracellular | 2.1.3.5 | - | -

Genes: NRG857_08395, NRG857_09295, NRG857_12530, NRG857_08530, MetaCyc_GI9V_1702_MONOMER, MetaCyc_GI9V_1880_MONOMER, NRG857_06180, MetaCyc_GI9V_1259_MONOMER, NRG857_22165, NRG857_03110, MetaCyc_GI9V_4515_MONOMER, NRG857_11330, NRG857_11335, NRG857_13105, NRG857_13110, NRG857_02435, MetaCyc_GI9V_494_MONOMER, NRG857_02440, MetaCyc_GI9V_495_MONOMER, NRG857_02445, MetaCyc_GI9V_496_MONOMER, NRG857_11710, MetaCyc_GI9V_2366_MONOMER, NRG857_19985, MetaCyc_GI9V_4069_MONOMER, NRG857_09265, NRG857_12420, NRG857_19990, MetaCyc_GI9V_2515_MONOMER, NRG857_12415, MetaCyc_GI9V_2514_MONOMER, MetaCyc_GI9V_4070_MONOMER, NRG857_05460, MetaCyc_GI9V_1115_MONOMER, NRG857_12360, MetaCyc_GI9V_2503_MONOMER, NRG857_15700, NRG857_18890, MetaCyc_GI9V_3080_MONOMER, MetaCyc_GI9V_3836_MONOMER, NRG857_16325, NRG857_18140, NRG857_19895, NRG857_19900, NRG857_21555, NRG857_00940, NRG857_01070, NRG857_02225, NRG857_02915, NRG857_05300, NRG857_09225, NRG857_18435, NRG857_19265, NRG857_21660, NRG857_22100, MetaCyc_GI9V_2537_MONOMER, NRG857_02245, MetaCyc_GI9V_455_MONOMER, NRG857_21230, MetaCyc_GI9V_4324_MONOMER, NRG857_02275, NRG857_11600, NRG857_13450, NRG857_22110, MetaCyc_GI9V_461_MONOMER, MetaCyc_GI9V_4504_MONOMER, NRG857_02220, MetaCyc_GI9V_450_MONOMER, NRG857_08130, MetaCyc_GI9V_1647_MONOMER, NRG857_22170, MetaCyc_GI9V_4516_MONOMER, NRG857_09950, MetaCyc_GI9V_2013_MONOMER, NRG857_12065, MetaCyc_GI9V_2444_MONOMER, NRG857_02260, MetaCyc_GI9V_458_MONOMER, NRG857_18270, MetaCyc_GI9V_3703_MONOMER, NRG857_00525, MetaCyc_GI9V_104_MONOMER, NRG857_12465, MetaCyc_GI9V_2524_MONOMER, NRG857_12460, MetaCyc_GI9V_2523_MONOMER, NRG857_00650, MetaCyc_GI9V_130_MONOMER, NRG857_10975, NRG857_01295, MetaCyc_GI9V_264_MONOMER, NRG857_18135, MetaCyc_GI9V_3675_MONOMER, NRG857_14150, MetaCyc_GI9V_2869_MONOMER, NRG857_02420, MetaCyc_GI9V_491_MONOMER, NRG857_02390, MetaCyc_GI9V_485_MONOMER, NRG857_09835, NRG857_18145, MetaCyc_GI9V_3677_MONOMER, NRG857_12430, NRG857_18765, MetaCyc_GI9V_3807_MONOMER, NRG857_13630, MetaCyc_GI9V_2761_MONOMER, NRG857_00265, MetaCyc_GI9V_52_MONOMER, NRG857_13485, NRG857_13490, MetaCyc_GI9V_2733_MONOMER, MetaCyc_GI9V_2734_MONOMER, NRG857_13480, NRG857_21455, MetaCyc_GI9V_2732_MONOMER, NRG857_14065, NRG857_14070, NRG857_14075, MetaCyc_GI9V_2853_MONOMER, NRG857_12695, MetaCyc_GI9V_2570_MONOMER, NRG857_13615, NRG857_14510, NRG857_21450, NRG857_00830, MetaCyc_GI9V_165_MONOMER, MetaCyc_GI9V_2167_MONOMER, MetaCyc_GI9V_2172_MONOMER, MetaCyc_GI9V_3779_MONOMER, MetaCyc_GI9V_4315_MONOMER, MetaCyc_GI9V_895_MONOMER, MetaCyc_GI9V_4225_MONOMER, NRG857_15105, NRG857_16815, MetaCyc_GI9V_3410_MONOMER, MetaCyc_GI9V_3059_MONOMER, NRG857_01585, NRG857_02465, NRG857_14105, NRG857_19070, NRG857_21620, MetaCyc_GI9V_324_MONOMER, MetaCyc_GI9V_500_MONOMER, MetaCyc_GI9V_2860_MONOMER, MetaCyc_GI9V_3871_MONOMER, MetaCyc_GI9V_4402_MONOMER, NRG857_02470, MetaCyc_GI9V_501_MONOMER, NRG857_02475, MetaCyc_GI9V_502_MONOMER, MetaCyc_GI9V_1492_MONOMER, MetaCyc_GI9V_3057_MONOMER, MetaCyc_GI9V_3198_MONOMER, MetaCyc_GI9V_4320_MONOMER, MetaCyc_GI9V_3356_MONOMER, MetaCyc_GI9V_4044_MONOMER